Cardiolipin Biosynthesis CL(10:0/i-21:0/24:0/a-25:0) (PW184061)

Organism: Homo sapiens
Category: Metabolic

Description:
Cardiolipin (CL) is an important component of the inner mitochondrial membrane where it constitutes about 20% of the total lipid composition. It is essential for the optimal function of numerous enzymes that are involved in mitochondrial energy metabolism (Wikipedia). Cardiolipin biosynthesis occurs mainly in the mitochondria, but there also exists an alternative synthesis route for CDP-diacylglycerol that takes place in the endoplasmic reticulum. This second route may supplement this pathway. All membrane-localized enzymes are coloured dark green in the image. First, dihydroxyacetone phosphate (or glycerone phosphate) from glycolysis is used by the cytosolic enzyme glycerol-3-phosphate dehydrogenase [NAD(+)] to synthesize sn-glycerol 3-phosphate. Second, the mitochondrial outer membrane enzyme glycerol-3-phosphate acyltransferase esterifies an acyl-group to the sn-1 position of sn-glycerol 3-phosphate to form 1-acyl-sn-glycerol 3-phosphate (lysophosphatidic acid or LPA). Third, the enzyme 1-acyl-sn-glycerol-3-phosphate acyltransferase converts LPA into phosphatidic acid (PA or 1,2-diacyl-sn-glycerol 3-phosphate) by esterifying an acyl-group to the sn-2 position of the glycerol backbone. PA is then transferred to the inner mitochondrial membrane to continue cardiolipin synthesis. Fourth, magnesium-dependent phosphatidate cytidylyltransferase catalyzes the conversion of PA into CDP-diacylglycerol. Fifth, CDP-diacylglycerol--glycerol-3-phosphate 3-phosphatidyltransferase synthesizes phosphatidylglycerophosphate (PGP). Sixth, phosphatidylglycerophosphatase and protein-tyrosine phosphatase dephosphorylates PGP to form phosphatidylglycerol (PG). Last, cardiolipin synthase catalyzes the synthesis of cardiolipin by transferring a phosphatidyl group from a second CDP-diacylglycerol to PG. It requires a divalent metal cation cofactor.

References:
PMID 16678169, PMID 21173190, PMID 22409430, PMID 18238778, PMID 16460752